TRUNC_100 (petemeng/metagenomics-best-practices): thymine degradation
Organism: an organism or community that the file does not name
5 reactions and 1 gene.

- 2 H+ + H2O + 3-Ureidopropanoate => CO2 + NH3 + beta-Alanine in the cytosol. N-Carbamoyl-beta-alanine amidohydrolase (EC 3.5.1.6), encoded by TRUNC_100__k141_10972_18. KEGG R00905; MetaNetX MNXR96347.
- 2 H+ + H2O + 3-Ureidoisobutyrate => CO2 + NH3 + 3-Aminoisobutanoate in the cytosol. 3-Ureidoisobutyrate amidohydrolase (EC 3.5.1.6), encoded by TRUNC_100__k141_10972_18.
- 2 H+ + H2O + 2-Fluoro-3-ureidopropionic acid => CO2 + NH3 + alpha-Fluoro-beta-alanine in the cytosol. alpha-fluoro-beta-ureidopropionic acid amidohydrolase (EC 3.5.1.6), encoded by TRUNC_100__k141_10972_18. KEGG R08228; MetaNetX MNXR95504.
- 2 H+ + H2O + 3-Ureidoisobutyrate => CO2 + NH3 + D-3-Amino-isobutanoate in the cytosol. 3-Ureidoisobutyrate amidohydrolase (EC 3.5.1.6), encoded by TRUNC_100__k141_10972_18.
- 2 H+ + H2O + 3-Ureidoisobutyrate => CO2 + NH3 + L-3-Amino-isobutyrate in the cytosol. 3-Ureidoisobutyrate amidohydrolase (EC 3.5.1.6), encoded by TRUNC_100__k141_10972_18.